Cardiolipin Biosynthesis CL(18:2(9Z,12Z)/20:3(5Z,8Z,11Z)/20:3(8Z,11Z,14Z)/20:4(5Z,8Z,11Z,14Z)) (SMP0085388, PW086406)

Organism: Caenorhabditis elegans
Category: Metabolic

Description
Cardiolipin (CL) is an important component of the inner mitochondrial membrane where it constitutes about 20% of the total lipid composition. It is essential for the optimal function of numerous enzymes that are involved in mitochondrial energy metabolism (Wikipedia). Cardiolipin biosynthesis occurs mainly in the mitochondria, but there also exists an alternative synthesis route for CDP-diacylglycerol that takes place in the endoplasmic reticulum. This second route may supplement this pathway. All membrane-localized enzymes are coloured dark green in the image. First, dihydroxyacetone phosphate (or glycerone phosphate) from glycolysis is used by the cytosolic enzyme glycerol-3-phosphate dehydrogenase [NAD(+)] to synthesize sn-glycerol 3-phosphate. Second, the mitochondrial outer membrane enzyme glycerol-3-phosphate acyltransferase esterifies an acyl-group to the sn-1 position of sn-glycerol 3-phosphate to form 1-acyl-sn-glycerol 3-phosphate (lysophosphatidic acid or LPA). Third, the enzyme 1-acyl-sn-glycerol-3-phosphate acyltransferase converts LPA into phosphatidic acid (PA or 1,2-diacyl-sn-glycerol 3-phosphate) by esterifying an acyl-group to the sn-2 position of the glycerol backbone. PA is then transferred to the inner mitochondrial membrane to continue cardiolipin synthesis. Fourth, magnesium-dependent phosphatidate cytidylyltransferase catalyzes the conversion of PA into CDP-diacylglycerol. Fifth, CDP-diacylglycerol--glycerol-3-phosphate 3-phosphatidyltransferase synthesizes phosphatidylglycerophosphate (PGP). Sixth, phosphatidylglycerophosphatase and protein-tyrosine phosphatase dephosphorylates PGP to form phosphatidylglycerol (PG). Last, cardiolipin synthase catalyzes the synthesis of cardiolipin by transferring a phosphatidyl group from a second CDP-diacylglycerol to PG.

Steps
1. NADH + Dihydroxyacetone phosphate + Hydrogen Ion => NAD + Glycerol 3-phosphate; enzyme: Glycerol-3-phosphate dehydrogenase [NAD(+)], cytoplasmic (gpdh-2)
2. Linoleoyl-CoA + Glycerol 3-phosphate => Coenzyme A + LPA(18:2(9Z,12Z)/0:0); enzyme: Probable glycerol-3-phosphate acyltransferase, mitochondrial (acl-6)
3. LPA(18:2(9Z,12Z)/0:0) + Meadoyl-CoA => Coenzyme A + PA(18:2(9Z,12Z)/20:3(5Z,8Z,11Z)); enzyme: Putative 1-acyl-sn-glycerol-3-phosphate acyltransferase acl-1 (acl-1)
4. Transport: PA(18:2(9Z,12Z)/20:3(5Z,8Z,11Z)) [Mitochondrial Outer Membrane] => PA(18:2(9Z,12Z)/20:3(5Z,8Z,11Z)) [Mitochondrial Inner Membrane]
5. Cytidine triphosphate + PA(18:2(9Z,12Z)/20:3(5Z,8Z,11Z)) => CDP-DG(18:2(9Z,12Z)/20:3(5Z,8Z,11Z)) + Pyrophosphate; enzyme: Phosphatidate cytidylyltransferase (cdgs-1); EC 2.7.7.41
6. CDP-DG(18:2(9Z,12Z)/20:3(5Z,8Z,11Z)) + Glycerol 3-phosphate => Cytidine monophosphate + PGP(18:2(9Z,12Z)/20:3(5Z,8Z,11Z)); enzyme: CDP-diacylglycerol--glycerol-3-phosphate 3-phosphatidyltransferase (pgs-1); EC 2.7.8.5
7. Water + PGP(18:2(9Z,12Z)/20:3(5Z,8Z,11Z)) => PG(18:2(9Z,12Z)/20:3(5Z,8Z,11Z)) + Phosphate; enzyme: Uncharacterized protein (F13D11.3)
8. CDP-DG(20:3(8Z,11Z,14Z)/20:4(5Z,8Z,11Z,14Z)) + PG(18:2(9Z,12Z)/20:3(5Z,8Z,11Z)) => Cytidine monophosphate + CL(18:2(9Z,12Z)/20:3(5Z,8Z,11Z)/20:3(8Z,11Z,14Z)/20:4(5Z,8Z,11Z,14Z)); enzyme: Probable cardiolipin synthase (CMP-forming) (crls-1)

Linked pathways
Glycolysis via Dihydroxyacetone phosphate

Proteins
Probable glycerol-3-phosphate dehydrogenase 2 (gpdh-2, P34517); Probable cardiolipin synthase (CMP-forming) (crls-1, O01916); Uncharacterized protein (F13D11.3, Q19388); CDP-diacylglycerol--glycerol-3-phosphate 3-phosphatidyltransferase (pgs-1, Q9BL79); Phosphatidate cytidylyltransferase (cdgs-1, P53439); Putative 1-acyl-sn-glycerol-3-phosphate acyltransferase acl-1 (acl-1, Q93841); Probable glycerol-3-phosphate acyltransferase, mitochondrial (acl-6, Q22949)

Metabolites
CDP-DG(18:2(9Z,12Z)/20:3(5Z,8Z,11Z)); CDP-DG(20:3(8Z,11Z,14Z)/20:4(5Z,8Z,11Z,14Z)); CL(18:2(9Z,12Z)/20:3(5Z,8Z,11Z)/20:3(8Z,11Z,14Z)/20:4(5Z,8Z,11Z,14Z)); Coenzyme A; Cytidine monophosphate; Cytidine triphosphate; Dihydroxyacetone phosphate; Glycerol 3-phosphate; Hydrogen Ion; LPA(18:2(9Z,12Z)/0:0); Linoleoyl-CoA; Meadoyl-CoA; NAD; NADH; PA(18:2(9Z,12Z)/20:3(5Z,8Z,11Z)); PG(18:2(9Z,12Z)/20:3(5Z,8Z,11Z)); PGP(18:2(9Z,12Z)/20:3(5Z,8Z,11Z)); Phosphate; Pyrophosphate; Water